Pantothenate and CoA biosynthesis in Lactiplantibacillus plantarum
Subsystem of Lactobacillus plantarum strain RI-191 (Tjmoutinho/Lactobacillus), a genome-scale metabolic model of Lactiplantibacillus plantarum. It holds 11 reactions and 8 genes.
The model file names no subsystems; reactions are grouped by the subsystem or pathway that their identifiers have in BiGG, VMH, KEGG or MetaCyc, so a group may be only a fragment of its pathway.

1. ATP:pantothenate 4'-phosphotransferase, EC 2.7.1.33
   ATP + PAN ⇌ ADP + H+ + 4-phosphopantothenate  (cytosol)
   Genes: 1590_._621_._peg_._3173 or 1590_._621_._peg_._3173

2. (R)-4'-Phosphopantothenate:L-cysteine ligase, EC 6.3.2.5
   CTP + L-Cysteine + 4-phosphopantothenate → PPi + CMP + 2 H+ + (R)-4'-Phosphopantothenoyl-L-cysteine  (cytosol)
   Genes: 1590_._621_._peg_._946

3. ATP:pantothenate 4'-phosphotransferase, EC 2.7.1.33
   ATP + N-Pantothenoylcysteine ⇌ ADP + H+ + (R)-4'-Phosphopantothenoyl-L-cysteine  (cytosol)
   Genes: 1590_._621_._peg_._3173

4. N-[(R)-4'-Phosphopantothenoyl]-L-cysteine carboxy-lyase, EC 4.1.1.36
   H+ + (R)-4'-Phosphopantothenoyl-L-cysteine → CO2 + Phosphopantetheine  (cytosol)
   Genes: 1590_._621_._peg_._946 and 1590_._621_._peg_._946

5. ATP:pantetheine-4'-phosphate adenylyltransferase, EC 2.7.7.3
   ATP + Phosphopantetheine ⇌ PPi + Dephospho-CoA  (cytosol)
   Genes: 1590_._621_._peg_._686

6. ATP:dephospho-CoA 3'-phosphotransferase, EC 2.7.1.24
   ATP + Dephospho-CoA → ADP + CoA + H+  (cytosol)
   Genes: 1590_._621_._peg_._1039

7. ATP:pantothenate 4'-phosphotransferase, EC 2.7.1.33, 2.7.1.34
   ATP + Pantetheine ⇌ ADP + H+ + Phosphopantetheine  (cytosol)
   Genes: 1590_._621_._peg_._3173

8. (R)-4'-Phosphopantothenate:L-cysteine ligase, EC 6.3.2.5, 6.3.2.51
   ATP + L-Cysteine + 4-phosphopantothenate → PPi + AMP + 2 H+ + (R)-4'-Phosphopantothenoyl-L-cysteine  (cytosol)
   Genes: 1590_._621_._peg_._946

9. (R)-Pantoate:NADP+ 2-oxidoreductase, EC 1.1.1.169
   NADP + Pantoate ⇌ NADPH + H+ + 2-Dehydropantoate  (cytosol)
   Genes: (1590_._621_._peg_._1548 or 1590_._621_._peg_._2279 or 1590_._621_._peg_._2477) or (1590_._621_._peg_._1548 or 1590_._621_._peg_._2279 or 1590_._621_._peg_._2477)

10. 5,10-Methylenetetrahydrofolate:3-methyl-2-oxobutanoate hydroxymethyltransferase, EC 2.1.2.11
   H2O + 3-Methyl-2-oxobutanoate + 5-10-Methylenetetrahydrofolate ⇌ Tetrahydrofolate + 2-Dehydropantoate  (cytosol)
   Genes: 1590_._621_._peg_._1609

11. CoA:apo-[acyl-carrier-protein] pantetheinephosphotransferase, EC 2.7.8.-, 2.7.8.7
   CoA + apo-ACP → Adenosine 3-5-bisphosphate + ACP  (cytosol)

Genes: 1590_._621_._peg_._946, 1590_._621_._peg_._1039, 1590_._621_._peg_._686, 1590_._621_._peg_._3173, 1590_._621_._peg_._1548, 1590_._621_._peg_._2279, 1590_._621_._peg_._2477, 1590_._621_._peg_._1609